# Valine, leucine and isoleucine biosynthesis - Legionella pneumophila Lens (serogroup 1)
KEGG pathway lpf00290
Organism: Legionella pneumophila Lens (serogroup 1) (Prokaryotes > Bacteria > other Gammaproteobacteria > Legionella)
Genes are placed on KEGG's reference pathway by orthology. The organism may not use every step.
Class: Metabolism > Amino acid metabolism

## Reactions
3-Methyl-2-oxobutanoic acid => L-Valine. L-Valine + H2O + NAD+ <=> 3-Methyl-2-oxobutanoic acid + Ammonia + NADH + H+ (R01434, EC 1.4.1.9). Catalysed by leucine dehydrogenase: lpl2202.
(S)-3-Methyl-2-oxopentanoic acid => L-Isoleucine. L-Isoleucine + NAD+ + H2O <=> (S)-3-Methyl-2-oxopentanoic acid + Ammonia + NADH + H+ (R02196, EC 1.4.1.9). Catalysed by leucine dehydrogenase: lpl2202.
L-Leucine <=> 4-Methyl-2-oxopentanoate. L-Leucine + H2O + NAD+ <=> 4-Methyl-2-oxopentanoate + Ammonia + NADH + H+ (R01088, EC 1.4.1.9). Catalysed by leucine dehydrogenase: lpl2202.
